One subsystem of EMBL GEMs Aphanizomenon flos aquae NIES 81, a genome-scale metabolic model of Aphanizomenon flos aquae NIES 81: 30 reactions.
The model file names no subsystems; reactions are grouped by the subsystem or pathway that their identifiers have in BiGG, VMH, KEGG or MetaCyc, so a group may be only a fragment of its pathway.

1. L-arginine transport via diffusion (extracellular to periplasm)
   L-Arginine [extracellular space] <-> L-Arginine [periplasm]

2. L-aspartate transport via diffusion (extracellular to periplasm)
   L-Aspartate [extracellular space] <-> L-Aspartate [periplasm]

3. Butanesulfonate transport via diffusion (extracellular to periplasm)
   Butanesulfonate [extracellular space] <-> Butanesulfonate [periplasm]

4. Chloride (Cl-1) transport via diffusion (extracellular to periplasm)
   Chloride [extracellular space] <-> Chloride [periplasm]

5. Copper (Cu+2) transport via diffusion (extracellular to periplasm)
   Cu2+ [extracellular space] <-> Cu2+ [periplasm]

6. D-Alanine transport via diffusion (extracellular to periplasm)
   D-Alanine [extracellular space] <-> D-Alanine [periplasm]

7. Ethanesulfonate transport via diffusion (extracellular to periplasm)
   Ethanesulfonate [extracellular space] <-> Ethanesulfonate [periplasm]

8. Iron (II) transport via diffusion (extracellular to periplasm)
   Fe2+ [extracellular space] <-> Fe2+ [periplasm]

9. Formamide transport via diffusion extracellular to periplasm
   Formamide [extracellular space] <-> Formamide [periplasm]

10. Formate transport via diffusion (extracellular to periplasm)
   Formate [extracellular space] <-> Formate [periplasm]

11. D-glucose 1-phosphate transport via diffusion
   D-Glucose 1-phosphate [extracellular space] <-> D-Glucose 1-phosphate [periplasm]

12. Glycerophoglycerol transport via diffusion (extracellular to periplasm)
   Glycerophosphoglycerol [extracellular space] <-> Glycerophosphoglycerol [periplasm]

13. D-galactose 1-phosphate transport via diffusion (extracellular to periplasm)
   Alpha-D-Galactose 1-phosphate [extracellular space] <-> Alpha-D-Galactose 1-phosphate [periplasm]

14. D-galactose transport via diffusion (extracellular to periplasm)
   D-Galactose [extracellular space] <-> D-Galactose [periplasm]

15. H2O transport via diffusion (extracellular to periplasm)
   H2O [extracellular space] <-> H2O [periplasm]
   Genes: none (spontaneous)

16. L-histidine transport via diffusion (extracellular to periplasm)
   L-Histidine [extracellular space] <-> L-Histidine [periplasm]

17. L-isoleucine transport via diffusion (extracellular to periplasm)
   L-Isoleucine [extracellular space] <-> L-Isoleucine [periplasm]

18. Isethionate transport via diffusion (extracellular to periplasm)
   Isethionic acid [extracellular space] <-> Isethionic acid [periplasm]

19. L-leucine transport via diffusion (extracellular to periplasm)
   L-Leucine [extracellular space] <-> L-Leucine [periplasm]

20. Magnesium (Mg+2) transport via diffusion (extracellular to periplasm)
   Magnesium [extracellular space] <-> Magnesium [periplasm]

21. Manganese (Mn+2) transport via diffusion (extracellular to periplasm)
   Mn2+ [extracellular space] <-> Mn2+ [periplasm]

22. Molybdate transport via diffusion (extracellular to periplasm)
   Molybdate [extracellular space] <-> Molybdate [periplasm]

23. Methanesulfonate transport via diffusion (extracellular to periplasm)
   Methanesulfonate [extracellular space] <-> Methanesulfonate [periplasm]

24. Ammonia transport via diffusion (extracellular to periplasm)
   Ammonium [extracellular space] <-> Ammonium [periplasm]
   Genes: none (spontaneous)

25. Nitrate transport via diffusion (extracellular to periplasm)
   Nitrate [extracellular space] <-> Nitrate [periplasm]

26. Putrescine transport via diffusion (extracellular to periplasm)
   Putrescine [extracellular space] <-> Putrescine [periplasm]

27. Sulfate transport via diffusion (extracellular to periplasm)
   Sulfate [extracellular space] <-> Sulfate [periplasm]

28. Sulfoaceate transport via diffusion (extracellular to periplasm)
   Sulfoacetate [extracellular space] <-> Sulfoacetate [periplasm]

29. D-tartrate transport via diffusion (extracellular to periplasm)
   D-tartrate [extracellular space] <-> D-tartrate [periplasm]

30. Taurine transport via diffusion (extracellular to periplasm)
   Taurine [extracellular space] <-> Taurine [periplasm]

Subsystem: Transport, Outer Membrane Porin